Pathway: Fatty acid metabolism - Candidatus Arthromitus sp. SFB-mouse-NL
KEGG pathway aso01212
Organism: Candidatus Arthromitus sp. SFB-mouse-NL (Prokaryotes > Bacteria > Clostridia > Neoarthromitus)
Projected from a reference pathway through KEGG orthologs, so not all of it need apply to this organism.
Class: Pathway map

Fatty acid biosynthesis, elongation (module M00083, complete in this genome):
(1) Acetyl-[acyl-carrier protein] + Malonyl-[acyl-carrier protein] => Acetoacetyl-[acp]. Acetyl-[acyl-carrier protein] + Malonyl-[acyl-carrier protein] <=> Acetoacetyl-[acp] + CO2 + Acyl-carrier protein (R04355, EC 2.3.1.179). Catalysed by 3-oxoacyl-[acyl-carrier-protein] synthase II: fabF (SFBmNL_00922).
(2) Acetoacetyl-[acp] => (3R)-3-Hydroxybutanoyl-[acyl-carrier protein]. (3R)-3-Hydroxybutanoyl-[acyl-carrier protein] + NADP+ <=> Acetoacetyl-[acp] + NADPH + H+ (R04533, EC 1.1.1.100). Catalysed by 3-oxoacyl-[acyl-carrier protein] reductase: fabG1 (SFBmNL_00233), fabG2 (SFBmNL_00923).
(3) (3R)-3-Hydroxybutanoyl-[acyl-carrier protein] => But-2-enoyl-[acyl-carrier protein]. (3R)-3-Hydroxybutanoyl-[acyl-carrier protein] <=> But-2-enoyl-[acyl-carrier protein] + H2O (R04428, EC 4.2.1.59). Catalysed by 3-hydroxyacyl-[acyl-carrier-protein] dehydratase: fabZ (SFBmNL_00920).
(4) But-2-enoyl-[acyl-carrier protein] => Butyryl-[acp]. Butyryl-[acp] + NAD+ <=> But-2-enoyl-[acyl-carrier protein] + NADH + H+ (R04429, EC 1.3.1.9). Catalysed by enoyl-[acyl-carrier protein] reductase I: fabI (SFBmNL_01370). Alternatively: Butyryl-[acp] + NADP+ <=> But-2-enoyl-[acyl-carrier protein] + NADPH + H+ (R04430, EC 1.3.1.10). Catalysed by enoyl-[acyl-carrier protein] reductase I: fabI.
(5) Butyryl-[acp] + Malonyl-[acyl-carrier protein] => 3-Oxohexanoyl-[acp]. Butyryl-[acp] + Malonyl-[acyl-carrier protein] <=> 3-Oxohexanoyl-[acp] + CO2 + Acyl-carrier protein (R04952, EC 2.3.1.179). Catalysed by 3-oxoacyl-[acyl-carrier-protein] synthase II: fabF.
(6) 3-Oxohexanoyl-[acp] => (3R)-3-Hydroxyhexanoyl-[acyl-carrier protein]. (3R)-3-Hydroxyhexanoyl-[acyl-carrier protein] + NADP+ <=> 3-Oxohexanoyl-[acp] + NADPH + H+ (R04953, EC 1.1.1.100). Catalysed by 3-oxoacyl-[acyl-carrier protein] reductase: fabG1, fabG2.
(7) (3R)-3-Hydroxyhexanoyl-[acyl-carrier protein] => trans-Hex-2-enoyl-[acp]. (3R)-3-Hydroxyhexanoyl-[acyl-carrier protein] <=> trans-Hex-2-enoyl-[acp] + H2O (R04954, EC 4.2.1.59). Catalysed by 3-hydroxyacyl-[acyl-carrier-protein] dehydratase: fabZ.
(8) trans-Hex-2-enoyl-[acp] => Hexanoyl-[acp]. Hexanoyl-[acp] + NAD+ <=> trans-Hex-2-enoyl-[acp] + NADH + H+ (R04955, EC 1.3.1.9). Catalysed by enoyl-[acyl-carrier protein] reductase I: fabI. Alternatively: Hexanoyl-[acp] + NADP+ <=> trans-Hex-2-enoyl-[acp] + NADPH + H+ (R04956, EC 1.3.1.10). Catalysed by enoyl-[acyl-carrier protein] reductase I: fabI.
(9) Hexanoyl-[acp] + Malonyl-[acyl-carrier protein] => 3-Oxooctanoyl-[acp]. Hexanoyl-[acp] + Malonyl-[acyl-carrier protein] <=> 3-Oxooctanoyl-[acp] + CO2 + Acyl-carrier protein (R04957, EC 2.3.1.179). Catalysed by 3-oxoacyl-[acyl-carrier-protein] synthase II: fabF.
(10) 3-Oxooctanoyl-[acp] => (3R)-3-Hydroxyoctanoyl-[acyl-carrier protein]. (3R)-3-Hydroxyoctanoyl-[acyl-carrier protein] + NADP+ <=> 3-Oxooctanoyl-[acp] + NADPH + H+ (R04536, EC 1.1.1.100). Catalysed by 3-oxoacyl-[acyl-carrier protein] reductase: fabG1, fabG2.
(11) (3R)-3-Hydroxyoctanoyl-[acyl-carrier protein] => trans-Oct-2-enoyl-[acp]. (3R)-3-Hydroxyoctanoyl-[acyl-carrier protein] <=> trans-Oct-2-enoyl-[acp] + H2O (R04537, EC 4.2.1.59). Catalysed by 3-hydroxyacyl-[acyl-carrier-protein] dehydratase: fabZ.
(12) trans-Oct-2-enoyl-[acp] => Octanoyl-[acp]. Octanoyl-[acp] + NAD+ <=> trans-Oct-2-enoyl-[acp] + NADH + H+ (R04958, EC 1.3.1.9). Catalysed by enoyl-[acyl-carrier protein] reductase I: fabI. Alternatively: Octanoyl-[acp] + NADP+ <=> trans-Oct-2-enoyl-[acp] + NADPH + H+ (R04959, EC 1.3.1.10). Catalysed by enoyl-[acyl-carrier protein] reductase I: fabI.
(13) Octanoyl-[acp] + Malonyl-[acyl-carrier protein] => 3-Oxodecanoyl-[acp]. Octanoyl-[acp] + Malonyl-[acyl-carrier protein] <=> 3-Oxodecanoyl-[acp] + CO2 + Acyl-carrier protein (R04960, EC 2.3.1.179). Catalysed by 3-oxoacyl-[acyl-carrier-protein] synthase II: fabF.
(14) 3-Oxodecanoyl-[acp] => (3R)-3-Hydroxydecanoyl-[acyl-carrier protein]. (3R)-3-Hydroxydecanoyl-[acyl-carrier protein] + NADP+ <=> 3-Oxodecanoyl-[acp] + NADPH (R04534, EC 1.1.1.100). Catalysed by 3-oxoacyl-[acyl-carrier protein] reductase: fabG1, fabG2.
(15) (3R)-3-Hydroxydecanoyl-[acyl-carrier protein] => trans-Dec-2-enoyl-[acp]. (3R)-3-Hydroxydecanoyl-[acyl-carrier protein] <=> trans-Dec-2-enoyl-[acp] + H2O (R04535, EC 4.2.1.59). Catalysed by 3-hydroxyacyl-[acyl-carrier-protein] dehydratase: fabZ.
(16) trans-Dec-2-enoyl-[acp] => Decanoyl-[acp]. Decanoyl-[acp] + NAD+ <=> trans-Dec-2-enoyl-[acp] + NADH + H+ (R04961, EC 1.3.1.9). Catalysed by enoyl-[acyl-carrier protein] reductase I: fabI. Alternatively: Decanoyl-[acp] + NADP+ <=> trans-Dec-2-enoyl-[acp] + NADPH + H+ (R04962, EC 1.3.1.10). Catalysed by enoyl-[acyl-carrier protein] reductase I: fabI.
(17) Decanoyl-[acp] + Malonyl-[acyl-carrier protein] => 3-Oxododecanoyl-[acp]. Decanoyl-[acp] + Malonyl-[acyl-carrier protein] <=> 3-Oxododecanoyl-[acp] + CO2 + Acyl-carrier protein (R04963, EC 2.3.1.179). Catalysed by 3-oxoacyl-[acyl-carrier-protein] synthase II: fabF.
(18) 3-Oxododecanoyl-[acp] => (3R)-3-Hydroxydodecanoyl-[acyl-carrier protein]. (3R)-3-Hydroxydodecanoyl-[acyl-carrier protein] + NADP+ <=> 3-Oxododecanoyl-[acp] + NADPH + H+ (R04964, EC 1.1.1.100). Catalysed by 3-oxoacyl-[acyl-carrier protein] reductase: fabG1, fabG2.
(19) (3R)-3-Hydroxydodecanoyl-[acyl-carrier protein] => trans-Dodec-2-enoyl-[acp]. (3R)-3-Hydroxydodecanoyl-[acyl-carrier protein] <=> trans-Dodec-2-enoyl-[acp] + H2O (R04965, EC 4.2.1.59). Catalysed by 3-hydroxyacyl-[acyl-carrier-protein] dehydratase: fabZ.
(20) trans-Dodec-2-enoyl-[acp] => Dodecanoyl-[acyl-carrier protein]. Dodecanoyl-[acyl-carrier protein] + NAD+ <=> trans-Dodec-2-enoyl-[acp] + NADH + H+ (R04724, EC 1.3.1.9). Catalysed by enoyl-[acyl-carrier protein] reductase I: fabI. Alternatively: Dodecanoyl-[acyl-carrier protein] + NADP+ <=> trans-Dodec-2-enoyl-[acp] + NADPH + H+ (R04725, EC 1.3.1.10). Catalysed by enoyl-[acyl-carrier protein] reductase I: fabI.
(21) Dodecanoyl-[acyl-carrier protein] + Malonyl-[acyl-carrier protein] => 3-Oxotetradecanoyl-[acp]. Dodecanoyl-[acyl-carrier protein] + Malonyl-[acyl-carrier protein] <=> 3-Oxotetradecanoyl-[acp] + CO2 + Acyl-carrier protein (R04726, EC 2.3.1.179). Catalysed by 3-oxoacyl-[acyl-carrier-protein] synthase II: fabF.
(22) 3-Oxotetradecanoyl-[acp] => (3R)-3-Hydroxytetradecanoyl-[acyl-carrier protein]. (3R)-3-Hydroxytetradecanoyl-[acyl-carrier protein] + NADP+ <=> 3-Oxotetradecanoyl-[acp] + NADPH + H+ (R04566, EC 1.1.1.100). Catalysed by 3-oxoacyl-[acyl-carrier protein] reductase: fabG1, fabG2.
(23) (3R)-3-Hydroxytetradecanoyl-[acyl-carrier protein] => trans-Tetradec-2-enoyl-[acp]. (3R)-3-Hydroxytetradecanoyl-[acyl-carrier protein] <=> trans-Tetradec-2-enoyl-[acp] + H2O (R04568, EC 4.2.1.59). Catalysed by 3-hydroxyacyl-[acyl-carrier-protein] dehydratase: fabZ.
(24) trans-Tetradec-2-enoyl-[acp] => Tetradecanoyl-[acp]. Tetradecanoyl-[acp] + NAD+ <=> trans-Tetradec-2-enoyl-[acp] + NADH + H+ (R04966, EC 1.3.1.9). Catalysed by enoyl-[acyl-carrier protein] reductase I: fabI. Alternatively: Tetradecanoyl-[acp] + NADP+ <=> trans-Tetradec-2-enoyl-[acp] + NADPH + H+ (R04967, EC 1.3.1.10). Catalysed by enoyl-[acyl-carrier protein] reductase I: fabI.
(25) Tetradecanoyl-[acp] + Malonyl-[acyl-carrier protein] => 3-Oxohexadecanoyl-[acp]. Tetradecanoyl-[acp] + Malonyl-[acyl-carrier protein] <=> 3-Oxohexadecanoyl-[acp] + CO2 + Acyl-carrier protein (R04968, EC 2.3.1.179). Catalysed by 3-oxoacyl-[acyl-carrier-protein] synthase II: fabF.
(26) 3-Oxohexadecanoyl-[acp] => (3R)-3-Hydroxypalmitoyl-[acyl-carrier protein]. (3R)-3-Hydroxypalmitoyl-[acyl-carrier protein] + NADP+ <=> 3-Oxohexadecanoyl-[acp] + NADPH + H+ (R04543, EC 1.1.1.100). Catalysed by 3-oxoacyl-[acyl-carrier protein] reductase: fabG1, fabG2.
(27) (3R)-3-Hydroxypalmitoyl-[acyl-carrier protein] => trans-Hexadec-2-enoyl-[acp]. (3R)-3-Hydroxypalmitoyl-[acyl-carrier protein] <=> trans-Hexadec-2-enoyl-[acp] + H2O (R04544, EC 4.2.1.59). Catalysed by 3-hydroxyacyl-[acyl-carrier-protein] dehydratase: fabZ.
(28) trans-Hexadec-2-enoyl-[acp] => Hexadecanoyl-[acp]. Hexadecanoyl-[acp] + NAD+ <=> trans-Hexadec-2-enoyl-[acp] + NADH + H+ (R04969, EC 1.3.1.9). Catalysed by enoyl-[acyl-carrier protein] reductase I: fabI. Alternatively: Hexadecanoyl-[acp] + NADP+ <=> trans-Hexadec-2-enoyl-[acp] + NADPH + H+ (R04970, EC 1.3.1.10). Catalysed by enoyl-[acyl-carrier protein] reductase I: fabI.

Fatty acid biosynthesis, initiation (module M00082, complete in this genome):
(1) Acetyl-CoA => Malonyl-CoA. ATP + Acetyl-CoA + HCO3- <=> ADP + Orthophosphate + Malonyl-CoA (R00742, EC 6.4.1.2). Catalysed by acetyl-CoA carboxylase, biotin carboxylase subunit: accC (SFBmNL_00919); acetyl-CoA carboxylase carboxyl transferase subunit alpha: accA (SFBmNL_00917); acetyl-CoA carboxylase carboxyl transferase subunit beta: accD (SFBmNL_00918); acetyl-CoA carboxylase biotin carboxyl carrier protein: accB (SFBmNL_00921).
(2) Malonyl-CoA => Malonyl-[acyl-carrier protein]. Malonyl-CoA + Acyl-carrier protein <=> CoA + Malonyl-[acyl-carrier protein] (R01626, EC 2.3.1.39). Catalysed by [acyl-carrier-protein] S-malonyltransferase: SFBmNL_00924.
(3) From the substrate of step 1: Acetyl-CoA => Acetyl-[acyl-carrier protein]. Reaction R01624. No gene is listed for this step.
(4) Acetyl-[acyl-carrier protein] + Malonyl-[acyl-carrier protein] => Acetoacetyl-[acp]. Reaction R04355 (fabF), as in step 1 of module M00083.
- Alternative to steps 3-4: Acetyl-CoA + Malonyl-[acyl-carrier protein] => Acetoacetyl-[acp]. Acetyl-CoA + Malonyl-[acyl-carrier protein] <=> Acetoacetyl-[acp] + CoA + CO2 (R10707, EC 2.3.1.180). Catalysed by 3-oxoacyl-[acyl-carrier-protein] synthase III: SFBmNL_00925.

Further reactions:
- Hexadecanoyl-[acp] => 3-Oxostearoyl-[acp]. Hexadecanoyl-[acp] + Malonyl-[acyl-carrier protein] <=> 3-Oxostearoyl-[acp] + Acyl-carrier protein + CO2 (R07762, EC 2.3.1.179). Catalysed by 3-oxoacyl-[acyl-carrier-protein] synthase II: fabF.
- 3-Oxostearoyl-[acp] => (3R)-3-Hydroxyoctadecanoyl-[acyl-carrier protein]. 3-Oxostearoyl-[acp] + NADPH + H+ <=> (3R)-3-Hydroxyoctadecanoyl-[acyl-carrier protein] + NADP+ (R07763, EC 1.1.1.100). Catalysed by 3-oxoacyl-[acyl-carrier protein] reductase: fabG1, fabG2.
- (3R)-3-Hydroxyoctadecanoyl-[acyl-carrier protein] => (2E)-Octadecenoyl-[acp]. (3R)-3-Hydroxyoctadecanoyl-[acyl-carrier protein] <=> (2E)-Octadecenoyl-[acp] + H2O (R07764, EC 2.3.1.-, 4.2.1.-). Catalysed by 3-hydroxyacyl-[acyl-carrier-protein] dehydratase: fabZ.
- (2E)-Octadecenoyl-[acp] => Octadecanoyl-[acyl-carrier protein]. (2E)-Octadecenoyl-[acp] + NADH + H+ <=> Octadecanoyl-[acyl-carrier protein] + NAD+ (R07765, EC 1.3.1.9). Catalysed by enoyl-[acyl-carrier protein] reductase I: fabI.

Modules complete in this genome:
- Fatty acid biosynthesis, initiation (M00082)
- Fatty acid biosynthesis, elongation (M00083)
